Pathway: Phenylalanine metabolism - Erwinia sp. LJJL01
KEGG pathway erwl00360
Organism: Erwinia sp. LJJL01 (Prokaryotes > Bacteria > Enterobacteria > Erwinia)
The steps and any description are KEGG's general ones. This genome's genes are matched to them by orthology.
Only part of this genome's gene assignments is listed here.
Class: Metabolism > Amino acid metabolism

[Reactions]
Phenylpyruvate <=> L-Phenylalanine. L-Phenylalanine + 2-Oxoglutarate <=> Phenylpyruvate + L-Glutamate (R00694, EC 2.6.1.9). Catalysed by histidinol-phosphate aminotransferase: hisC (ACLI4M_01315).
L-Phenylalanine => 2-Phenylacetamide. L-Phenylalanine + Oxygen <=> 2-Phenylacetamide + CO2 (R00698, EC 1.11.1.21). Catalysed by catalase-peroxidase: katG (ACLI4M_18720).
